Aminoacyl-tRNA biosynthesis in Streptococcus sp. FDAARGOS_522
Subsystem of 2420310.3 (emmamglass/Bacterial_Pathogens_GENRE_Database), a genome-scale metabolic model of Streptococcus sp. FDAARGOS_522. It holds 21 reactions and 33 genes.
The model file names no subsystems; reactions are grouped by the subsystem or pathway that their identifiers have in BiGG, VMH, KEGG or MetaCyc, so a group may be only a fragment of its pathway.
Identifiers like sagm:BSA_5740 are KEGG genes, often of other species, which seem to stand in for this genome's matching genes.

reaction | equation | compartment | EC | gene rule | PMID
rxn30401_c: Isoleucyl-tRNA synthetase | L-Isoleucine + tRNA(Ile) + ATP ⇌ AMP + L-Isoleucyl-tRNA(Ile) + PPi + H+ | cytosol | 6.1.1.5 | sagm:BSA_5740 or gxl:H845_2502 | -
rxn34556_c: Alanine---Trna Ligase | tRNA(Ala) + ATP + L-Alanine ⇌ L-Alanyl-tRNA + PPi + AMP + H+ | cytosol | 6.1.1.7 | sagm:BSA_8980 | -
rxn30161_c: Aspartyl-tRNA synthetase | tRNA(Asp) + ATP + L-Aspartate ⇌ L-Aspartyl-tRNA(Asp) + PPi + AMP + H+ | cytosol | 6.1.1.12, 6.1.1.23 | sagm:BSA_20940 | -
rxn30352_c: Arginyl-tRNA synthetase | L-Arginine + tRNA(Arg) + ATP ⇌ L-Arginyl-tRNA + PPi + AMP + H+ | cytosol | 6.1.1.19 | sagm:BSA_20900 | -
rxn30166_c: L-Threonine:tRNA(Thr) ligase (AMP-forming) | L-Threonine + tRNA(Thr) + ATP ⇌ L-Threonyl-tRNA(Thr) + PPi + AMP + 2 H+ | cytosol | 6.1.1.3 | san:thrS | -
rxn30164_c: L-Lysine:tRNALys ligase (AMP-forming) | L-Lysine + tRNA(Lys) + ATP ⇌ L-Lysyl-tRNA + PPi + AMP | cytosol | 6.1.1.6 | rter:IDM49_10910 or sng:SNE_A16900 or ahk:NCTC10172_01115 or sag:SAG0750 | -
rxn06445_c: L-Proline:tRNA(Pro) ligase (AMP-forming) | tRNA(Pro) + L-Proline + ATP ⇌ L-Prolyl-tRNA(Pro) + PPi + AMP + 2 H+ | cytosol | 6.1.1.15 | sagt:GBSCOH1_1706 | -
rxn06435_c: L-Cysteine:tRNA(Cys) ligase (AMP-forming) | tRNA(Cys) + ATP + L-Cysteine ⇌ L-Cysteinyl-tRNA(Cys) + PPi + AMP + H+ | cytosol | 6.1.1.16 | mpu:MYPU_1770 or sak:SAK_0270 | -
rxn06446_c: L-Serine:tRNA(Ser) ligase (AMP-forming) | tRNA(Ser) + ATP + L-Serine ⇌ L-Seryl-tRNA(Ser) + PPi + AMP + 2 H+ | cytosol | 6.1.1.11 | sag:SAG0356 | -
rxn30163_c: L-Phenylalanine:tRNA(Ala) ligase (AMP-forming) | L-Phenylalanine + tRNA(Phe) + ATP ⇌ L-Phenylalanyl-tRNA(Phe) + PPi + AMP + H+ | cytosol | 6.1.1.20 | sag:SAG0869 or san:pheT or auh:AWM75_02330 | -
rxn35213_c: Glycine:tRNA(Gly) ligase (AMP-forming) | tRNA(Gly) + ATP + Glycine ⇌ Glycyl-tRNA(Gly) + PPi + AMP + H+ | cytosol | 6.1.1.14 | sak:SAK_0342 or pse:NH8B_0849 or sag:SAG0268 | -
rxn30168_c: L-Leucine:tRNA(Leu) ligase (AMP-forming) | L-Leucine + tRNA(Leu) + ATP ⇌ L-Leucyl-tRNA + PPi + AMP + H+ | cytosol | 6.1.1.4 | sak:SAK_1995 | -
rxn30394_c: Histidyl-tRNA synthetase | L-Histidine + tRNA(His) + ATP ⇌ L-Histidyl-tRNA(His) + PPi + AMP + H+ | cytosol | 6.1.1.21 | sak:SAK_2047 | -
rxn30354_c: Asparaginyl-Trna Synthetase, Miotchondrial | tRNA(Asn) + ATP + L-Asparagine ⇌ PPi + AMP + H+ + Asn-tRNA(Asn) | cytosol | 6.1.1.22 | sagm:BSA_6140 | -
rxn11595_c: Asp-tRNA(Asn):L-glutamine amido-ligase (ADP-forming) | Asn-tRNA(Asn) + ADP + Phosphate + L-Glutamate + 2 H+ ⇌ Asp-tRNA(Asn) + H2O + ATP + L-Glutamine | cytosol | 6.3.5.6 | sag:SAG1668 or sag:SAG1667 or ert:EUR_22340 or sag:SAG1669 | -
rxn10534_c: Glu-Trna(Gln):L-Glutamine Amido-Ligase(Adp-Forming) | Glu-tRNA(Gln) + H2O + ATP + L-Glutamine ⇌ Gln-tRNA(Gln) + ADP + Phosphate + L-Glutamate + H+ | cytosol | 6.3.5.7 | sag:SAG1668 or sag:SAG1667 or ert:EUR_22340 or sag:SAG1669 | -
rxn31244_c: Glutamate-Trna Ligase (Glutamyl-Trna Synthetase) (Glurs), Putative | tRNA(Gln) + ATP + L-Glutamate ⇌ PPi + AMP + Glu-tRNA(Gln) | cytosol | 6.1.1.24 | sag:SAG0113 | -
rxn30167_c: L-Tyrosine:tRNA(Tyr) ligase (AMP-forming) | tRNA(Tyr) + ATP + L-Tyrosine ⇌ L-Tyrosyl-tRNA(Tyr) + PPi + AMP + H+ | cytosol | 6.1.1.1 | mbc:MYB_02065 or sak:SAK_0221 | -
rxn30443_c: L-Tryptophan -tRNA(Trp) ligase (AMP-forming) | L-Tryptophan + tRNA(Trp) + ATP ⇌ L-Tryptophanyl-tRNA(Trp) + PPi + AMP + H+ | cytosol | 6.1.1.2 | sag:SAG2168 | -
rxn30165_c: L-Methionine:tRNAMet ligase (AMP-forming) | tRNA(Met) + ATP + L-Methionine ⇌ PPi + AMP + H+ + L-Methionyl-tRNA | cytosol | 6.1.1.10 | sagm:BSA_16240 | -
rxn35534_c: L-Valine:tRNAVal ligase (AMP-forming) | tRNA(Val) + ATP + L-Valine ⇌ L-Valyl-tRNA(Val) + PPi + AMP + H+ | cytosol | 6.1.1.9 | sagm:BSA_5350 | -

Genes: sagm:BSA_5740, gxl:H845_2502, sag:SAG1668, sag:SAG1667, ert:EUR_22340, sag:SAG1669, sagm:BSA_8980, sagm:BSA_20940, sagm:BSA_20900, san:thrS, rter:IDM49_10910, sng:SNE_A16900, ahk:NCTC10172_01115, sag:SAG0750, sag:SAG0113, sagt:GBSCOH1_1706, mpu:MYPU_1770, sak:SAK_0270, sag:SAG0356, sag:SAG0869, san:pheT, auh:AWM75_02330, sak:SAK_0342, pse:NH8B_0849, sag:SAG0268, sak:SAK_1995, sak:SAK_2047, sagm:BSA_6140, mbc:MYB_02065, sak:SAK_0221, sag:SAG2168, sagm:BSA_16240, sagm:BSA_5350